A KEGG organism pathway
Organism: Cutibacterium acnes 6609 (Prokaryotes > Bacteria > Actinomycetota > Cutibacterium)
Genes are placed on KEGG's reference pathway by orthology. The organism may not use every step.

[Reaction sequence 1]
1) D-Fructose 6-phosphate => D-Glucosamine 6-phosphate. L-Glutamine + D-Fructose 6-phosphate <=> L-Glutamate + D-Glucosamine 6-phosphate (R00768, EC 2.6.1.16). Catalysed by glutamine---fructose-6-phosphate transaminase (isomerizing): TIB1ST10_09210.
2) D-Glucosamine 6-phosphate <=> alpha-D-Glucosamine 1-phosphate. alpha-D-Glucosamine 1-phosphate <=> D-Glucosamine 6-phosphate (R02060, EC 5.4.2.10). Catalysed by phosphoglucosamine mutase: TIB1ST10_09245.
3) alpha-D-Glucosamine 1-phosphate => N-Acetyl-alpha-D-glucosamine 1-phosphate. Acetyl-CoA + alpha-D-Glucosamine 1-phosphate <=> CoA + N-Acetyl-alpha-D-glucosamine 1-phosphate (R05332, EC 2.3.1.157). Catalysed by bifunctional UDP-N-acetylglucosamine pyrophosphorylase / glucosamine-1-phosphate N-acetyltransferase: TIB1ST10_02730.
4) N-Acetyl-alpha-D-glucosamine 1-phosphate => UDP-N-acetyl-alpha-D-glucosamine. UTP + N-Acetyl-alpha-D-glucosamine 1-phosphate <=> Diphosphate + UDP-N-acetyl-alpha-D-glucosamine (R00416, EC 2.7.7.23). Catalysed by UDP-N-acetylglucosamine/UDP-N-acetylgalactosamine diphosphorylase: TIB1ST10_04755; bifunctional UDP-N-acetylglucosamine pyrophosphorylase / glucosamine-1-phosphate N-acetyltransferase: TIB1ST10_02730.
5) UDP-N-acetyl-alpha-D-glucosamine => UDP-N-acetyl-3-(1-carboxyvinyl)-D-glucosamine. Phosphoenolpyruvate + UDP-N-acetyl-alpha-D-glucosamine <=> UDP-N-acetyl-3-(1-carboxyvinyl)-D-glucosamine + Orthophosphate (R00660, EC 2.5.1.7). Catalysed by UDP-N-acetylglucosamine 1-carboxyvinyltransferase: TIB1ST10_06290.
6) UDP-N-acetyl-3-(1-carboxyvinyl)-D-glucosamine => UDP-N-acetylmuramate. UDP-N-acetylmuramate + NAD+ <=> UDP-N-acetyl-3-(1-carboxyvinyl)-D-glucosamine + NADH + H+ (R03191, EC 1.3.1.98). Catalysed by UDP-N-acetylmuramate dehydrogenase: murB (TIB1ST10_09665). Alternatively: UDP-N-acetylmuramate + NADP+ <=> UDP-N-acetyl-3-(1-carboxyvinyl)-D-glucosamine + NADPH + H+ (R03192, EC 1.3.1.98). Catalysed by UDP-N-acetylmuramate dehydrogenase: murB.

[Reaction sequence 2]
1) alpha-D-Glucose => alpha-D-Glucose 6-phosphate. ATP + alpha-D-Glucose <=> ADP + alpha-D-Glucose 6-phosphate (R01786, EC 2.7.1.2). Catalysed by glucokinase: TIB1ST10_03730, TIB1ST10_10505. Alternatively: Polyphosphate + alpha-D-Glucose <=> Polyphosphate + alpha-D-Glucose 6-phosphate (R02189, EC 2.7.1.63). Catalysed by polyphosphate glucokinase: TIB1ST10_10790.
2) alpha-D-Glucose 6-phosphate <=> D-Glucose 1-phosphate. D-Glucose 1-phosphate <=> alpha-D-Glucose 6-phosphate (R00959, EC 5.4.2.2). Catalysed by phosphoglucomutase: TIB1ST10_05675.
3) D-Glucose 1-phosphate <=> UDP-glucose. UTP + D-Glucose 1-phosphate <=> Diphosphate + UDP-glucose (R00289, EC 2.7.7.9). Catalysed by UTP--glucose-1-phosphate uridylyltransferase: TIB1ST10_02510.

[Reaction sequence 3]
1) D-Fructose 6-phosphate <=> D-Mannose 6-phosphate. D-Mannose 6-phosphate <=> D-Fructose 6-phosphate (R00772, EC 5.3.1.8). Catalysed by mannose-6-phosphate isomerase: TIB1ST10_00045, TIB1ST10_02305.
2) D-Mannose 6-phosphate <=> D-Mannose 1-phosphate (R01818, EC 5.4.2.8). Catalysed by phosphomannomutase: TIB1ST10_08860.
3) D-Mannose 1-phosphate <=> GDP-mannose. GTP + D-Mannose 1-phosphate <=> Diphosphate + GDP-mannose (R00885, EC 2.7.7.13). Catalysed by mannose-1-phosphate guanylyltransferase: TIB1ST10_08710.

[Further reactions]
  N-Acetyl-alpha-D-galactosamine 1-phosphate <=> UDP-N-acetyl-D-galactosamine. UTP + N-Acetyl-alpha-D-galactosamine 1-phosphate <=> Diphosphate + UDP-N-acetyl-D-galactosamine (R10183, EC 2.7.7.83). Catalysed by UDP-N-acetylglucosamine/UDP-N-acetylgalactosamine diphosphorylase: TIB1ST10_04755.
  UDP-glucose => UDP-glucuronate. UDP-glucose + H2O + 2 NAD+ <=> UDP-glucuronate + 2 NADH + 2 H+ (R00286, EC 1.1.1.22). Catalysed by UDPglucose 6-dehydrogenase: TIB1ST10_03060.
  alpha-D-Galactose => alpha-D-Galactose 1-phosphate. ATP + alpha-D-Galactose <=> ADP + alpha-D-Galactose 1-phosphate (R01092, EC 2.7.1.6). Catalysed by galactokinase: TIB1ST10_11160, TIB1ST10_11655.
  UDP-glucose <=> UDP-alpha-D-galactose (R00291, EC 5.1.3.2). Catalysed by UDP-glucose 4-epimerase: TIB1ST10_00335.
  D-Glucosamine 6-phosphate => D-Fructose 6-phosphate. D-Glucosamine 6-phosphate + H2O <=> D-Fructose 6-phosphate + Ammonia (R00765, EC 3.5.99.6). Catalysed by glucosamine-6-phosphate deaminase: nagB (TIB1ST10_02440).
  UDP-N-acetyl-alpha-D-glucosamine <=> UDP-N-acetyl-D-mannosamine (R00420, EC 5.1.3.14). Catalysed by UDP-N-acetylglucosamine 2-epimerase (non-hydrolysing): TIB1ST10_00750.
  N-Acetyl-D-mannosamine 6-phosphate <=> N-Acetyl-D-glucosamine 6-phosphate. N-Acetyl-D-glucosamine 6-phosphate <=> N-Acetyl-D-mannosamine 6-phosphate (R02087, EC 5.1.3.9). Catalysed by N-acylglucosamine-6-phosphate 2-epimerase: TIB1ST10_10170.
  N-Acetyl-D-glucosamine 6-phosphate => D-Glucosamine 6-phosphate. N-Acetyl-D-glucosamine 6-phosphate + H2O <=> D-Glucosamine 6-phosphate + Acetate (R02059, EC 3.5.1.25). Catalysed by N-acetylglucosamine-6-phosphate deacetylase: TIB1ST10_02480.
  N-Acetyl-D-glucosamine => N-Acetyl-D-glucosamine 6-phosphate. Protein N(pi)-phospho-L-histidine + N-Acetyl-D-glucosamine <=> Protein histidine + N-Acetyl-D-glucosamine 6-phosphate (R05199, EC 2.7.1.193). Catalysed by sugar PTS system EIIA component: TIB1ST10_01515, TIB1ST10_03495; N-acetylglucosamine PTS system EIICBA or EIICB component: TIB1ST10_03475.
  Chitobiose => N-Acetyl-D-glucosamine. Chitobiose + H2O <=> 2 N-Acetyl-D-glucosamine (R00022, EC 3.2.1.52). Catalysed by beta-N-acetylhexosaminidase: TIB1ST10_08465, TIB1ST10_11000; hexosaminidase: TIB1ST10_00320.
  N-Acetylmuramic acid 6-phosphate <=> N-Acetyl-D-glucosamine 6-phosphate. (R)-Lactate + N-Acetyl-D-glucosamine 6-phosphate <=> N-Acetylmuramic acid 6-phosphate + H2O (R08555, EC 4.2.1.126). Catalysed by N-acetylmuramic acid 6-phosphate etherase: murQ (TIB1ST10_05855).
  N-Acetylmuramate => N-Acetylmuramic acid 6-phosphate. N-Acetylmuramate + Protein N(pi)-phospho-L-histidine <=> N-Acetylmuramic acid 6-phosphate + Protein histidine (R08559, EC 2.7.1.192). Catalysed by sugar PTS system EIIA component: TIB1ST10_01515, TIB1ST10_03495.
  alpha-D-Glucose 6-phosphate <=> beta-D-Fructose 6-phosphate (R02740, EC 5.3.1.9). Catalysed by glucose-6-phosphate isomerase: pgi (TIB1ST10_10840).
  alpha-D-Glucose 6-phosphate <=> D-Fructose 6-phosphate (R13199, EC 5.3.1.9). Catalysed by glucose-6-phosphate isomerase: pgi.
  D-Glucose 1-phosphate <=> ADP-glucose. ATP + D-Glucose 1-phosphate <=> Diphosphate + ADP-glucose (R00948, EC 2.7.7.27). Catalysed by glucose-1-phosphate adenylyltransferase: TIB1ST10_03305.
  D-Glucose 1-phosphate => dTDP-glucose. dTTP + D-Glucose 1-phosphate <=> Diphosphate + dTDP-glucose (R02328, EC 2.7.7.24). Catalysed by glucose-1-phosphate thymidylyltransferase: TIB1ST10_11660.
  Arabinan => L-Arabinose. Arabinan + H2O <=> Arabinan + L-Arabinose (R01762, EC 3.2.1.55). Catalysed by alpha-L-arabinofuranosidase: TIB1ST10_11755.
  D-Glucose => alpha-D-Glucose 6-phosphate. Protein N(pi)-phospho-L-histidine + D-Glucose <=> Protein histidine + alpha-D-Glucose 6-phosphate (R02738, EC 2.7.1.199). Catalysed by sugar PTS system EIIA component: TIB1ST10_01515, TIB1ST10_03495; glucose PTS system EIICB or EIICBA component: TIB1ST10_01520.

This pathway is Amino sugar and nucleotide sugar metabolism - Cutibacterium acnes 6609.
KEGG pathway pcn00520
Class: Metabolism > Glycan biosynthesis and metabolism

[Modules complete in this genome]
  UDP-Glc biosynthesis, Glc => UDP-Glc (M00549)
  UDP-GlcNAc biosynthesis, prokaryotes, Fru-6P => UDP-GlcNAc (M00909)
  UDP-MurNAc biosynthesis, Fru-6P => UDP-MurNAc (M00995)
  GDP-Man biosynthesis, Fru-6P => GDP-Man (M01000)
